Reactions with no subsystem in Sphingomonas wittichii (strain RW1 / DSM 6014 / JCM 10273) (part 3 of 6)
Subsystem of Path2Models BMID000000140550, a genome-scale metabolic model of Sphingomonas wittichii (strain RW1 / DSM 6014 / JCM 10273). It holds 764 reactions and 769 genes.

reaction | equation | compartment | EC | gene rule | PMID
MNXR63868_i | 4-(trimethylammonio)butanoate + L-carnitinyl-CoA <-> (R)-carnitine + gamma-butyrobetainyl-CoA | intracellular | 2.8.3.- | - | -
MNXR62007_i | diphosphate(3-) + AMP + L-carnitinyl-CoA <-> CoA + (R)-carnitine + ATP | intracellular | 6.2.1.- | MetaCyc_GHZK_4660_MONOMER | -
formate:acceptor oxidoreductase | H(+) + formate + an oxidized electron acceptor <-> CO(2) + AH2 | intracellular | 1.1.99.33 | MetaCyc_GHZK_1493_MONOMER | -
MNXR62055_i | H2O + 3-demethylubiquinol-8 + an oxidized electron acceptor <-> 5-methoxy-2-methyl-3-octaprenylhydroquinone + AH2 + dioxygen | intracellular | 1.14.-.- | MetaCyc_GHZK_3709_MONOMER | -
MNXR36762_i | H(+) + 5-methoxy-2-methyl-3-octaprenylhydroquinone + S-adenosyl-L-homocysteine <-> S-adenosyl-L-methionine + 6-methoxy-2-octaprenylhydroquinone | intracellular | 2.1.1.201 | MetaCyc_GHZK_4939_MONOMER | -
MNXR36761_i | H2O + NADP(+) + 6-methoxy-2-octaprenylhydroquinone <-> H(+) + 2-methoxy-6-(all-trans-octaprenyl)phenol + dioxygen + NADPH | intracellular | 1.14.13.- | MetaCyc_GHZK_3709_MONOMER | -
MNXR21085_i | H(+) + 2-hydroxy-5-carboxymuconate-6-semialdehyde <-> 3,4-dihydroxybenzoate + dioxygen | intracellular | - | - | -
MNXR61825_i | H(+) + a sulfo-aldehyde intermediate <-> 2,3-dihydroxybenzenesulfonate + dioxygen | intracellular | 1.13.11.- | - | -
MNXR37809_i | 2 H(+) + dioxygen + L-tryptophan zwitterion <-> N-formylkynurenine | intracellular | 1.13.11.11, 1.13.11.52 | - | -
MNXR37029_i | H2O + N-formylkynurenine <-> 3 H(+) + L-kynurenine zwitterion + formate | intracellular | 3.5.1.9 | MetaCyc_GHZK_4778_MONOMER | -
glycinamide ribonucleotide transformylase | H(+) + N(2)-formyl-N(1)-(5-phospho-D-ribosyl)glycinamide(2-) + ADP + phosphate <-> ATP + formate + N(1)-(5-phospho-D-ribosyl)glycinamide(1-) | intracellular | 2.1.2.- | MetaCyc_GHZK_33_MONOMER or MetaCyc_GHZK_4429_MONOMER | -
MNXR57577_i | 3 H(+) + 5'-deoxyadenosine + formate + L-methionine zwitterion + 4-amino-2-methyl-5-phosphonatomethylpyrimidine(2-) + carbon monoxide <-> S-adenosyl-L-methionine + 5-amino-1-(5-phosphonato-D-ribosyl)imidazol-3-ium | intracellular | 4.1.99.17 | MetaCyc_GHZK_3236_MONOMER | -
MNXR63937_i | S-adenosyl-L-homocysteine + a protein containing methylthiolated aspartate <-> S-adenosyl-L-methionine + protein polypeptide chain | intracellular | - | MetaCyc_GHZK_654_MONOMER | -
MNXR61742_i | protein polypeptide chain <-> a peptide | intracellular | 3.4.11.15, 3.4.11.20, 3.4.11.21, 3.4.11.3, 3.4.11.6, 3.4.18.1, 3.4.21.-, 3.4.21.1, 3.4.21.10, 3.4.21.100, 3.4.21.102, 3.4.21.103, 3.4.21.106, 3.4.21.107, 3.4.21.108, 3.4.21.109, 3.4.21.112, 3.4.21.117, 3.4.21.118, 3.4.21.12, 3.4.21.19, 3.4.21.2, 3.4.21.20, 3.4.21.25, 3.4.21.26, 3.4.21.3, 3.4.21.34, 3.4.21.35, 3.4.21.36, 3.4.21.37, 3.4.21.39, 3.4.21.4, 3.4.21.48, 3.4.21.49, 3.4.21.50, 3.4.21.53, 3.4.21.57, 3.4.21.59, 3.4.21.61, 3.4.21.62, 3.4.21.63, 3.4.21.64, 3.4.21.65, 3.4.21.66, 3.4.21.67, 3.4.21.70, 3.4.21.71, 3.4.21.76, 3.4.21.78, 3.4.21.79, 3.4.21.80, 3.4.21.81, 3.4.21.82, 3.4.21.90, 3.4.21.91, 3.4.21.92, 3.4.21.93, 3.4.21.94, 3.4.21.96, 3.4.21.97, 3.4.21.99, 3.4.22.1, 3.4.22.10, 3.4.22.15, 3.4.22.16, 3.4.22.2, 3.4.22.25, 3.4.22.27, 3.4.22.3, 3.4.22.30, 3.4.22.31, 3.4.22.32, 3.4.22.33, 3.4.22.34, 3.4.22.35, 3.4.22.37, 3.4.22.38, 3.4.22.39, 3.4.22.41, 3.4.22.42, 3.4.22.43, 3.4.22.44, 3.4.22.46, 3.4.22.47, 3.4.22.48, 3.4.22.50, 3.4.22.51, 3.4.22.52, 3.4.22.6, 3.4.22.67, 3.4.22.7, 3.4.22.8, 3.4.23.1, 3.4.23.12, 3.4.23.16, 3.4.23.18, 3.4.23.19, 3.4.23.2, 3.4.23.20, 3.4.23.21, 3.4.23.22, 3.4.23.23, 3.4.23.24, 3.4.23.25, 3.4.23.26, 3.4.23.28, 3.4.23.29, 3.4.23.3, 3.4.23.30, 3.4.23.31, 3.4.23.32, 3.4.23.34, 3.4.23.40, 3.4.23.41, 3.4.23.42, 3.4.23.44, 3.4.23.47, 3.4.23.49, 3.4.23.5, 3.4.24.1, 3.4.24.11, 3.4.24.12, 3.4.24.15, 3.4.24.17, 3.4.24.18, 3.4.24.20, 3.4.24.21, 3.4.24.22, 3.4.24.23, 3.4.24.24, 3.4.24.25, 3.4.24.26, 3.4.24.27, 3.4.24.28, 3.4.24.29, 3.4.24.30, 3.4.24.31, 3.4.24.33, 3.4.24.34, 3.4.24.35, 3.4.24.36, 3.4.24.37, 3.4.24.38, 3.4.24.39, 3.4.24.40, 3.4.24.41, 3.4.24.42, 3.4.24.43, 3.4.24.44, 3.4.24.45, 3.4.24.46, 3.4.24.47, 3.4.24.48, 3.4.24.49, 3.4.24.50, 3.4.24.51, 3.4.24.52, 3.4.24.53, 3.4.24.54, 3.4.24.6, 3.4.24.60, 3.4.24.61, 3.4.24.62, 3.4.24.63, 3.4.24.65, 3.4.24.66, 3.4.24.67, 3.4.24.69, 3.4.24.72, 3.4.24.73, 3.4.24.74, 3.4.24.78, 3.4.24.81, 3.4.24.83, 3.4.24.85, 3.4.25.1, 5.3.4.1 | MetaCyc_GHZK_396_MONOMER or MetaCyc_GHZK_1163_MONOMER or MetaCyc_GHZK_1342_MONOMER or MetaCyc_GHZK_2580_MONOMER or MetaCyc_GHZK_604_MONOMER or MetaCyc_GHZK_2377_MONOMER | -
MNXR61809_i | H2O + a O-sialoglycoprotein <-> a peptide | intracellular | 3.4.24.57 | MetaCyc_GHZK_1954_MONOMER | -
MNXR61739_i | H2O + a peptide <-> an L-amino acid + a peptide | intracellular | 3.4.11.1, 3.4.11.14, 3.4.11.16, 3.4.11.9, 3.4.16.5, 3.4.17.1, 3.4.17.18, 3.4.17.19 | MetaCyc_GHZK_101_MONOMER or MetaCyc_GHZK_418_MONOMER | -
MNXR61958_i | 5-L-glutamyl amino acid + a peptide <-> a (5-L-glutamyl)-L-peptide + an L-amino acid | intracellular | 2.3.2.2 | MetaCyc_GHZK_1452_MONOMER or MetaCyc_GHZK_2689_MONOMER or MetaCyc_GHZK_4475_MONOMER | -
MNXR61747_i | L-proline + a peptide <-> a L-prolyl peptide + H2O | intracellular | 3.4.11.5 | MetaCyc_GHZK_952_MONOMER or MetaCyc_GHZK_4459_MONOMER | -
MNXR61783_i | oligopeptide <-> a peptide | intracellular | 3.4.21.83, 3.4.24.16, 3.4.24.70 | MetaCyc_GHZK_1441_MONOMER | -
MNXR61811_i | a mitochondrial preprotein including a mitochondrial targeting sequence <-> a processed mitochondrial protein + a peptide | intracellular | 3.4.24.64 | MetaCyc_GHZK_1432_MONOMER | -
MNXR61767_i | H2O + a 5-oxoprolyl-peptide <-> a peptide + 5-oxo-L-prolinate | intracellular | 3.4.19.3, 3.4.19.6 | MetaCyc_GHZK_900_MONOMER | -
MNXR61756_i | H2O + oligopeptide <-> a peptide + dipeptide | intracellular | 3.4.14.2, 3.4.14.4, 3.4.15.1, 3.4.15.4, 3.4.15.5 | MetaCyc_GHZK_2701_MONOMER | -
MNXR49443_i | dipeptide <-> a small peptide | intracellular | - | MetaCyc_GHZK_1458_MONOMER or MetaCyc_GHZK_3449_MONOMER | -
MNXR61752_i | dipeptide <-> a peptide | intracellular | 3.4.14.1 | MetaCyc_GHZK_1458_MONOMER or MetaCyc_GHZK_3449_MONOMER | -
MNXR61744_i | H2O + a protein with N-terminal methionine <-> L-methionine zwitterion + a peptide | intracellular | 3.4.11.18 | MetaCyc_GHZK_1665_MONOMER or MetaCyc_GHZK_4888_MONOMER | -
MNXR63596_i | thioredoxin + a protein-L-methionine-(S)-S-oxide <-> thioredoxin disulfide + H2O + L-methionine zwitterion | intracellular | 1.8.4.11 | MetaCyc_GHZK_77_MONOMER or MetaCyc_GHZK_2850_MONOMER or MetaCyc_GHZK_2934_MONOMER or MetaCyc_GHZK_3595_MONOMER | -
MNXR63990_i | 2 5'-deoxyadenosine + 2 L-methionine zwitterion + a [lipoyl-carrier protein] N6-lipoyl-L-lysine <-> 2 S-adenosyl-L-methionine + a [lipoyl-carrier protein] N6-octanoyl-L-lysine + 2 hydrogen sulfide | intracellular | 2.8.1.8 | MetaCyc_GHZK_246_MONOMER | -
MNXR63989_i | an octanoyl-[acp] + lipoylprotein <-> a [lipoyl-carrier protein] N6-octanoyl-L-lysine + holo-[acyl-carrier protein] | intracellular | 2.3.1.181 | MetaCyc_GHZK_1419_MONOMER | -
MNXR63877_i | ATP + octanoate + lipoylprotein <-> diphosphate(3-) + AMP + a [lipoyl-carrier protein] N6-octanoyl-L-lysine | intracellular | - | - | -
MNXR14612_i | diphosphate(3-) + RNA <-> RNA + ribonucleoside triphosphate | intracellular | 2.7.7.48, 2.7.7.6 | MetaCyc_GHZK_3507_MONOMER or MetaCyc_GHZK_1344_MONOMER or MetaCyc_GHZK_2941_MONOMER or MetaCyc_GHZK_3506_MONOMER or MetaCyc_GHZK_3573_MONOMER | -
MNXR17217_i | RNA + ribonucleoside diphosphate <-> RNA + phosphate | intracellular | 2.7.7.56, 2.7.7.8 | MetaCyc_GHZK_3856_MONOMER or MetaCyc_GHZK_578_MONOMER | -
ATP:nucleoside-diphosphate phosphotransferase | H(+) + ATP + ribonucleoside diphosphate <-> ribonucleoside triphosphate + ADP | intracellular | 2.7.4.6 | MetaCyc_GHZK_30_MONOMER | -
MNXR36946_i | H2O + ribonucleoside triphosphate <-> H(+) + diphosphate(3-) + a nucleoside monophosphate | intracellular | 3.6.1.19 | MetaCyc_GHZK_4111_MONOMER | -
MNXR61655_i | H2O + a RNA-DNA hybrid <-> DNA + a nucleoside monophosphate | intracellular | 3.1.26.4 | MetaCyc_GHZK_2724_MONOMER or MetaCyc_GHZK_4625_MONOMER | -
MNXR38002_i | a tRNA precursor with a short 3' extension <-> an uncharged tRNA + a nucleoside monophosphate | intracellular | 3.1.13.5 | MetaCyc_GHZK_42_MONOMER | -
MNXR24308_i | a tRNA precursor with a 5' extension <-> a single-stranded RNA + an uncharged tRNA | intracellular | 3.1.26.5 | MetaCyc_GHZK_3660_MONOMER | -
MNXR19663_i | RNase III mRNA processing substrate <-> RNase III processing product mRNA + 2 a single-stranded RNA | intracellular | 3.1.26.3 | MetaCyc_GHZK_214_MONOMER | -
MNXR19661_i | RNase E degradation substrate mRNA <-> a single-stranded RNA | intracellular | 3.1.26.12 | MetaCyc_GHZK_3894_MONOMER | -
MNXR24321_i | RNase E mRNA processing substrate <-> RNase E processing product mRNA + a single-stranded RNA | intracellular | 3.1.26.12 | MetaCyc_GHZK_3894_MONOMER | -
MNXR24322_i | 5S rRNA + 2 a single-stranded RNA <-> 9S rRNA | intracellular | 3.1.26.12 | MetaCyc_GHZK_3894_MONOMER | -
MNXR24323_i | RNase G degradation substrate mRNA <-> 2 a single-stranded RNA | intracellular | 3.1.26.12 | MetaCyc_GHZK_3894_MONOMER | -
MNXR19665_i | a tRNA precursor with a 5' extension and a short 3' extension <-> a single-stranded RNA + a tRNA precursor with a short 3' extension | intracellular | 3.1.26.5 | MetaCyc_GHZK_3660_MONOMER | -
MNXR38000_i | ribonucleoside diphosphate + an uncharged tRNA <-> a tRNA precursor with a short 3' extension + phosphate | intracellular | 2.7.7.56 | MetaCyc_GHZK_578_MONOMER | -
MNXR61640_i | a nucleoside monophosphate + polynucleotide <-> a tRNA precursor | intracellular | 3.1.13.5 | MetaCyc_GHZK_42_MONOMER | -
MNXR38001_i | a tRNA precursor with a 5' extension and a short 3' extension <-> a tRNA precursor with a 5' extension + a nucleoside monophosphate | intracellular | 3.1.13.5 | MetaCyc_GHZK_42_MONOMER | -
MNXR37944_i | a tRNA precursor with a 5' extension and a long 3' trailer <-> a tRNA precursor with a 5' extension + a nucleoside monophosphate | intracellular | 3.1.13.1 | MetaCyc_GHZK_4097_MONOMER | -
MNXR37999_i | ribonucleoside diphosphate + a tRNA precursor with a 5' extension <-> a tRNA precursor with a 5' extension and a short 3' extension + phosphate | intracellular | 2.7.7.56 | MetaCyc_GHZK_578_MONOMER | -
MNXR37998_i | a tRNA precursor with a 5' extension and a long 3' trailer <-> a tRNA precursor with a 5' extension and a short 3' extension + a nucleoside monophosphate | intracellular | 3.1.13.1 | MetaCyc_GHZK_3856_MONOMER | -
MNXR24313_i | a polycistronic tRNA precursor <-> a tRNA precursor with a 5' extension and a short 3' extension + a polycistronic tRNA precursor | intracellular | 3.1.26.12 | MetaCyc_GHZK_3894_MONOMER | -
MNXR24306_i | a polycistronic tRNA precursor <-> a polycistronic tRNA precursor + a tRNA precursor with a 5' extension and a long 3' trailer | intracellular | 3.1.26.12 | MetaCyc_GHZK_3894_MONOMER | -
MNXR61637_i | H2O + single-stranded DNA <-> a single-stranded oligodeoxyribonucleotide + a nucleoside monophosphate | intracellular | 3.1.11.6 | MetaCyc_GHZK_21_MONOMER or MetaCyc_GHZK_3183_MONOMER | -
RXN0-7023 | RNase R degradation substrate RNA: + H2O <-> a nucleoside monophosphate + a diribonucleotide: | intracellular | - | MetaCyc_GHZK_4097_MONOMER | -
MNXR36846_i | DNA <-> DNA + a nucleoside monophosphate | intracellular | 3.1.11.2 | MetaCyc_GHZK_3958_MONOMER | -
5'-ribonucleotide phosphohydrolase | H2O + a nucleoside monophosphate <-> ribonucleoside + phosphate | intracellular | 3.1.3.31, 3.1.3.5 | MetaCyc_GHZK_650_MONOMER | -
Deoxynucleoside triphosphate:DNA deoxynucleotidyltransferase | 2'-deoxyribonucleoside triphosphate + DNA <-> diphosphate(3-) + DNA | intracellular | 2.7.7.31, 2.7.7.49, 2.7.7.7 | MetaCyc_GHZK_5314_MONOMER or MetaCyc_GHZK_57_MONOMER or MetaCyc_GHZK_457_MONOMER or MetaCyc_GHZK_493_MONOMER or MetaCyc_GHZK_1136_MONOMER or MetaCyc_GHZK_2363_MONOMER or MetaCyc_GHZK_2829_MONOMER or MetaCyc_GHZK_2862_MONOMER or MetaCyc_GHZK_2884_MONOMER or MetaCyc_GHZK_3642_MONOMER | -
MNXR36914_i | DNA + 2,6-diamino-5-formamido-4-hydroxypyrimidine <-> a DNA containing ring-opened 7-methylguanine + H2O | intracellular | 3.2.2.23 | MetaCyc_GHZK_4940_MONOMER | -
MNXR61938_i | DNA + NAD(+) + (deoxynucleotides)(m) <-> AMP + beta-nicotinamide D-ribonucleotide + (deoxynucleotides)(m) | intracellular | 6.5.1.2 | MetaCyc_GHZK_5111_MONOMER or MetaCyc_GHZK_4029_MONOMER or MetaCyc_GHZK_4780_MONOMER | -
MNXR61937_i | diphosphate(3-) + AMP + deoxyribonucleotide <-> deoxyribonucleotide + ATP + (deoxynucleotides)(m) | intracellular | 6.5.1.1 | MetaCyc_GHZK_5111_MONOMER or MetaCyc_GHZK_4029_MONOMER or MetaCyc_GHZK_4026_MONOMER | -
MNXR61738_i | DNA + an alkylated nucleobase <-> an alkylated DNA + H2O | intracellular | 3.2.2.21 | MetaCyc_GHZK_557_MONOMER | -
MNXR63715_i | 4-hydroxybenzoate + all-trans-Heptaprenyl diphosphate <-> diphosphate(3-) + 3-heptaprenyl-4-hydroxybenzoate | intracellular | 2.5.1.39 | MetaCyc_GHZK_2385_MONOMER | -
MNXR56197_i | H(+) + diphosphate(3-) + 3-decaprenyl-4-hydroxybenzoate <-> 4-hydroxybenzoate + all-trans-decaprenyl diphosphate | intracellular | 2.5.1.39 | MetaCyc_GHZK_2385_MONOMER | -
MNXR21421_i | 4-hydroxybenzoate + a polyisoprenyl diphosphate <-> diphosphate(3-) + a 4-hydroxy-3-polyprenylbenzoate | intracellular | 2.5.1.39 | MetaCyc_GHZK_2385_MONOMER | -
MNXR21418_i | a carboxy-adenylated small subunit of molybdopterin synthase + diphosphate(3-) <-> a small subunit of molybdopterin synthase + ATP | intracellular | 2.7.7.80 | - | -
MNXR63502_i | H(+) + ATP + molybdopterin(3-) <-> diphosphate(3-) + adenylyl-molybdopterin | intracellular | 2.7.7.75 | - | -
adenylyl-molybdopterin:molybdate molybdate transferase (AMP-forming) | H(+) + molybdic acid + adenylyl-molybdopterin <-> 3 H(+) + AMP + H2O + MoO2-molybdopterin cofactor | intracellular | 2.10.1.1 | MetaCyc_GHZK_3252_MONOMER | -
MNXR63932_i | H(+) + a 1,2-diacylglycerol-3-phosphate + CTP(3-) <-> diphosphate(3-) + a CDP-2,3,4-saturated-diacylglycerol | intracellular | 2.7.7.41 | MetaCyc_GHZK_472_MONOMER | -
MNXR61858_i | diphosphate(3-) + AMP + a 2,3,4-saturated fatty acyl CoA <-> CoA + ATP + a 2,3,4-saturated fatty acid | intracellular | 6.2.1.3 | MetaCyc_GHZK_1862_MONOMER | -
MNXR64197_i | H2O + a 2,3,4-saturated fatty acyl CoA <-> H(+) + CoA + a 2,3,4-saturated fatty acid | intracellular | 3.1.2.2 | MetaCyc_GHZK_301_MONOMER or MetaCyc_GHZK_1050_MONOMER or MetaCyc_GHZK_2271_MONOMER | -
MNXR64144_i | H2O + fatty aldehyde + NAD(+) <-> 2 H(+) + NADH(2-) + a 2,3,4-saturated fatty acid | intracellular | 1.2.1.- | - | -
MNXR61443_i | H(+) + NADH(2-) + 2-methylacetoacetyl-CoA(4-) <-> 2-methyl-3-hydroxybutyryl-CoA + NAD(+) | intracellular | 1.1.1.178 | MetaCyc_GHZK_2022_MONOMER | -
MNXR64201_i | H2O + 2-methylbut-2-enoyl-CoA <-> 2-methyl-3-hydroxybutyryl-CoA | intracellular | 4.2.1.17 | MetaCyc_GHZK_373_MONOMER or MetaCyc_GHZK_390_MONOMER or MetaCyc_GHZK_661_MONOMER or MetaCyc_GHZK_761_MONOMER or MetaCyc_GHZK_771_MONOMER or MetaCyc_GHZK_1025_MONOMER or MetaCyc_GHZK_1029_MONOMER or MetaCyc_GHZK_1033_MONOMER or MetaCyc_GHZK_1732_MONOMER or MetaCyc_GHZK_1794_MONOMER or MetaCyc_GHZK_1852_MONOMER or MetaCyc_GHZK_1861_MONOMER or MetaCyc_GHZK_2012_MONOMER or MetaCyc_GHZK_2020_MONOMER or MetaCyc_GHZK_2302_MONOMER or MetaCyc_GHZK_3645_MONOMER or MetaCyc_GHZK_3672_MONOMER or MetaCyc_GHZK_295_MONOMER or MetaCyc_GHZK_304_MONOMER or MetaCyc_GHZK_346_MONOMER or MetaCyc_GHZK_349_MONOMER or MetaCyc_GHZK_660_MONOMER or MetaCyc_GHZK_838_MONOMER or MetaCyc_GHZK_1026_MONOMER or MetaCyc_GHZK_1027_MONOMER or MetaCyc_GHZK_1633_MONOMER or MetaCyc_GHZK_1767_MONOMER or MetaCyc_GHZK_1824_MONOMER or MetaCyc_GHZK_1867_MONOMER or MetaCyc_GHZK_1927_MONOMER or MetaCyc_GHZK_1989_MONOMER or MetaCyc_GHZK_1998_MONOMER or MetaCyc_GHZK_2042_MONOMER or MetaCyc_GHZK_2053_MONOMER or MetaCyc_GHZK_2089_MONOMER or MetaCyc_GHZK_2090_MONOMER or MetaCyc_GHZK_3307_MONOMER | -
MNXR22324_i | H(+) + NADH(2-) + 3,22-dioxochol-4-en-24-oyl-CoA <-> NAD(+) + 22-hydroxy-3-oxochol-4-en-24-oyl-CoA | intracellular | 1.1.1.35 | MetaCyc_GHZK_327_MONOMER or MetaCyc_GHZK_748_MONOMER or MetaCyc_GHZK_763_MONOMER or MetaCyc_GHZK_841_MONOMER or MetaCyc_GHZK_2932_MONOMER or MetaCyc_GHZK_3842_MONOMER or MetaCyc_GHZK_5398_MONOMER | -
MNXR61444_i | H(+) + NADH(2-) + 3-oxo-fatty acyl-CoA(4-) <-> a (3S)-3-hydroxyacyl-CoA + NAD(+) | intracellular | 1.1.1.211, 1.1.1.35 | MetaCyc_GHZK_327_MONOMER or MetaCyc_GHZK_748_MONOMER or MetaCyc_GHZK_763_MONOMER or MetaCyc_GHZK_841_MONOMER or MetaCyc_GHZK_2932_MONOMER or MetaCyc_GHZK_3842_MONOMER or MetaCyc_GHZK_5398_MONOMER | -
MNXR20333_i | H2O + a trans-2-enoyl-CoA <-> a (3S)-3-hydroxyacyl-CoA | intracellular | 4.2.1.17, 4.2.1.74 | MetaCyc_GHZK_373_MONOMER or MetaCyc_GHZK_390_MONOMER or MetaCyc_GHZK_661_MONOMER or MetaCyc_GHZK_761_MONOMER or MetaCyc_GHZK_771_MONOMER or MetaCyc_GHZK_1025_MONOMER or MetaCyc_GHZK_1029_MONOMER or MetaCyc_GHZK_1033_MONOMER or MetaCyc_GHZK_1732_MONOMER or MetaCyc_GHZK_1794_MONOMER or MetaCyc_GHZK_1852_MONOMER or MetaCyc_GHZK_1861_MONOMER or MetaCyc_GHZK_2012_MONOMER or MetaCyc_GHZK_2020_MONOMER or MetaCyc_GHZK_2302_MONOMER or MetaCyc_GHZK_3645_MONOMER or MetaCyc_GHZK_3672_MONOMER or MetaCyc_GHZK_295_MONOMER or MetaCyc_GHZK_304_MONOMER or MetaCyc_GHZK_346_MONOMER or MetaCyc_GHZK_349_MONOMER or MetaCyc_GHZK_660_MONOMER or MetaCyc_GHZK_838_MONOMER or MetaCyc_GHZK_1026_MONOMER or MetaCyc_GHZK_1027_MONOMER or MetaCyc_GHZK_1633_MONOMER or MetaCyc_GHZK_1767_MONOMER or MetaCyc_GHZK_1824_MONOMER or MetaCyc_GHZK_1867_MONOMER or MetaCyc_GHZK_1927_MONOMER or MetaCyc_GHZK_1989_MONOMER or MetaCyc_GHZK_1998_MONOMER or MetaCyc_GHZK_2042_MONOMER or MetaCyc_GHZK_2053_MONOMER or MetaCyc_GHZK_2089_MONOMER or MetaCyc_GHZK_2090_MONOMER or MetaCyc_GHZK_3307_MONOMER | -
MNXR20609_i | a (3R)-3-hydroxyacyl-CoA <-> a (3S)-3-hydroxyacyl-CoA | intracellular | 5.1.2.3 | MetaCyc_GHZK_327_MONOMER | -
MNXR22320_i | H(+) + NADH(2-) + 3,24-dioxocholest-4-en-26-oyl-CoA <-> NAD(+) + 24-hydroxy-3-oxocholest-4-en-26-oyl-CoA | intracellular | 1.1.1.35 | MetaCyc_GHZK_327_MONOMER or MetaCyc_GHZK_748_MONOMER or MetaCyc_GHZK_763_MONOMER or MetaCyc_GHZK_841_MONOMER or MetaCyc_GHZK_2932_MONOMER or MetaCyc_GHZK_3842_MONOMER or MetaCyc_GHZK_5398_MONOMER | -
MNXR62331_i | H(+) + NADH(2-) + bicarbonate + propanoyl-CoA <-> CoA + H2O + NAD(+) + (S)-methylmalonate semialdehyde | intracellular | 1.2.1.27 | - | -
RXN-14056 | (R)-methylmalonate-semialdehyde <-> (S)-methylmalonate semialdehyde | intracellular | - | - | -
MNXR63156_i | H(+) + NADH(2-) + isobutyryl-CoA <-> CoA + isobutyraldehyde + NAD(+) | intracellular | 1.2.1.10 | MetaCyc_GHZK_1661_MONOMER or MetaCyc_GHZK_2134_MONOMER or MetaCyc_GHZK_5267_MONOMER | -
MNXR22890_i | H(+) + NADH(2-) + isobutyraldehyde <-> isobutanol + NAD(+) | intracellular | 1.1.1.1 | MetaCyc_GHZK_5174_MONOMER or MetaCyc_GHZK_156_MONOMER or MetaCyc_GHZK_291_MONOMER or MetaCyc_GHZK_321_MONOMER or MetaCyc_GHZK_355_MONOMER or MetaCyc_GHZK_1461_MONOMER or MetaCyc_GHZK_1678_MONOMER or MetaCyc_GHZK_1800_MONOMER or MetaCyc_GHZK_2001_MONOMER or MetaCyc_GHZK_2025_MONOMER or MetaCyc_GHZK_2111_MONOMER or MetaCyc_GHZK_2317_MONOMER or MetaCyc_GHZK_2875_MONOMER or MetaCyc_GHZK_3053_MONOMER or MetaCyc_GHZK_3335_MONOMER or MetaCyc_GHZK_3399_MONOMER or MetaCyc_GHZK_4252_MONOMER | -
MNXR64215_i | H2O + 2 NAD(+) + UDP-N-acetyl-alpha-D-mannosamine <-> 3 H(+) + 2 NADH(2-) + UDP-N-acetyl-beta-D-mannosaminouronate | intracellular | 1.1.1.- | - | -
MNXR56888_i | H(+) + UDP + beta-D-ManNAcA-(1->4)-alpha-D-GlcNAc-1-diphospho-ditrans,octacis-undecaprenol <-> N-acetyl-D-glucosaminyldiphospho-ditrans,octacis-undecaprenol + UDP-N-acetyl-beta-D-mannosaminouronate | intracellular | 2.4.1.180 | - | -
UDP-N-acetyl-D-glucosamine:undecaprenyl-phosphate N-acetyl-D-glucosamine phosphotransferase | UDP-N-acetyl-alpha-D-glucosamine(2-) + ditrans,octacis-undecaprenyl phosphate <-> N-acetyl-D-glucosaminyldiphospho-ditrans,octacis-undecaprenol + UMP(2-) | intracellular | 2.7.8.33 | - | -
MNXR62269_i | UDP-N-acetylmuramoyl-L-alanyl-D-glutamyl-6-carboxy-L-lysyl-D-alanyl-D-alanine + trans,octacis-decaprenyl phosphate <-> N-acetylmuramoyl-pentapeptide-diphospho-decaprenol + UMP(2-) | intracellular | 2.7.8.- | MetaCyc_GHZK_3997_MONOMER | -
MNXR62270_i | H(+) + N-acetylglucosamine--N-acetylmuramyl-(pentapeptide) pyrophosphoryl-decaprenol + UDP <-> N-acetylmuramoyl-pentapeptide-diphospho-decaprenol + UDP-N-acetyl-alpha-D-glucosamine(2-) | intracellular | 2.4.1.227 | MetaCyc_GHZK_3994_MONOMER | -
MNXR62354_i | H(+) + N-acetylmuramoyl-L-alanyl-D-glutamyl-L-lysyl-D-alanine-diphosphoundecaprenyl-N-acetylglucosamine + UDP <-> N-acetylmuramoyl-L-alanyl-γ-D-glutamyl-L-lysyl- D-alanyl-diphosphoundecaprenol + UDP-N-acetyl-alpha-D-glucosamine(2-) | intracellular | 2.4.1.227 | MetaCyc_GHZK_3994_MONOMER | -
MNXR37391_i | ditrans,octacis-undecaprenyl phosphate + UDP-N-acetylmuramoyl-L-alanyl-γ-D-glutamyl-L-lysyl-D-alanine <-> N-acetylmuramoyl-L-alanyl-γ-D-glutamyl-L-lysyl- D-alanyl-diphosphoundecaprenol + UMP(2-) | intracellular | 2.7.8.13 | MetaCyc_GHZK_3997_MONOMER | -
MNXR36198_i | UDP-N-acetylmuramoyl-L-alanyl-gamma-D-glutamyl-L-lysyl-D-alanyl-D-alanine(3-) + ditrans,octacis-undecaprenyl phosphate <-> undecaprenyldiphosphonato-N-acetylmuramoyl-L-alanyl-D-gamma-glutamyl-L-lysyl-D-alanyl-D-alanine + UMP(2-) | intracellular | 2.7.8.13 | MetaCyc_GHZK_3997_MONOMER | -
RXN-14025 | UMP(2-) + H2O <-> uridine + phosphate | intracellular | - | - | -
MNXR6175_i | H2O + uridine <-> uracil + aldehydo-D-ribose | intracellular | 3.2.2.3 | - | -
MNXR22786_i | H(+) + ribose-1-arsenate + dihydrolipoate <-> lipoate + aldehydo-D-ribose + arsenite(1-) | intracellular | - | MetaCyc_GHZK_2266_MONOMER or MetaCyc_GHZK_4749_MONOMER | -
MNXR5507_i | H2O + cytidine <-> aldehydo-D-ribose + cytosine | intracellular | 3.2.2.- | - | -
MNXR24255_i | beta-D-ribose <-> aldehydo-D-ribose | intracellular | - | - | -
MNXR24028_i | H2O + arsenite(1-) + an oxidized glutaredoxin <-> a reduced glutaredoxin + arsenate(2-) | intracellular | 1.20.4.1 | MetaCyc_GHZK_2266_MONOMER or MetaCyc_GHZK_4749_MONOMER | -
MNXR20655_i | 2 glutathione + an oxidized glutaredoxin <-> glutathione disulfide(2-) + a reduced glutaredoxin | intracellular | 1.8.4.- | - | -
MNXR62674_i | 3 H(+) + selenous acid + AMP + glutathione disulfide(2-) <-> 2 H(+) + adenosine 5'-phosphoselenate + 2 glutathione | intracellular | 1.8.4.9 | - | -
MNXR23659_i | hypoglycin A + glutathione <-> hypoglycin B + L-cysteinylglycine | intracellular | 2.3.2.2 | MetaCyc_GHZK_1452_MONOMER or MetaCyc_GHZK_2689_MONOMER or MetaCyc_GHZK_4475_MONOMER | -
MNXR62701_i | H(+) + NADPH + selenodiglutathione(2-) <-> H(+) + NADP(+) + glutathione + glutathioselenol(1-) | intracellular | - | - | -
MNXR62703_i | H(+) + NADPH + glutathioselenol(1-) <-> NADP(+) + glutathione + hydrogen selenide | intracellular | - | - | -
S-(2-Hydroxyacyl)glutathione hydrolase | H2O + S-(2-hydroxyacyl)glutathione <-> glutathione + 2-hydroxy carboxylate | intracellular | 3.1.2.6 | MetaCyc_GHZK_1684_MONOMER or MetaCyc_GHZK_2007_MONOMER or MetaCyc_GHZK_2530_MONOMER or MetaCyc_GHZK_2832_MONOMER | -
MNXR23095_i | glutathione + intracellular S0 <-> S-sulfanylglutathionate(1-) | intracellular | - | - | -
MNXR37333_i | 2 H(+) + 2 S-sulfanylglutathionate(1-) <-> bisorganyltrisulfane + hydrogen sulfide | intracellular | - | - | -
MNXR23864_i | H(+) + NADPH + a 3-oxo-hexanoyl-[acp] <-> an (R)-3-hydroxyhexanoyl-[acp] + NADP(+) | intracellular | 1.1.1.100 | MetaCyc_GHZK_3108_MONOMER or MetaCyc_GHZK_90_MONOMER or MetaCyc_GHZK_856_MONOMER or MetaCyc_GHZK_1784_MONOMER or MetaCyc_GHZK_1930_MONOMER or MetaCyc_GHZK_2592_MONOMER or MetaCyc_GHZK_3351_MONOMER or MetaCyc_GHZK_4231_MONOMER or MetaCyc_GHZK_4650_MONOMER or MetaCyc_GHZK_4963_MONOMER | -
MNXR23865_i | H2O + a trans hex-2-enoyl-[acp] <-> an (R)-3-hydroxyhexanoyl-[acp] | intracellular | 4.2.1.59 | MetaCyc_GHZK_477_MONOMER | -
MNXR23883_i | H(+) + NADPH + a trans hexadecenoyl-[acp] <-> a palmitoyl-[acp] + NADP(+) | intracellular | 1.3.1.39 | MetaCyc_GHZK_856_MONOMER or MetaCyc_GHZK_1784_MONOMER or MetaCyc_GHZK_1930_MONOMER or MetaCyc_GHZK_2592_MONOMER or MetaCyc_GHZK_3351_MONOMER or MetaCyc_GHZK_4231_MONOMER or MetaCyc_GHZK_4963_MONOMER | -
MNXR23954_i | H(+) + NADH(2-) + a trans hexadecenoyl-[acp] <-> a palmitoyl-[acp] + NAD(+) | intracellular | 1.3.1.9 | MetaCyc_GHZK_4823_MONOMER | -
MNXR63788_i | H(+) + a palmitoyl-[acp] + malonyl-CoA <-> a 3-oxo-stearoyl-[acp] + CoA + CO(2) | intracellular | 2.3.1.41 | MetaCyc_GHZK_92_MONOMER or MetaCyc_GHZK_3601_MONOMER | -
MNXR24112_i | H(+) + pyruvate + a [pyruvate dehydrogenase E2 protein] N6-lipoyl-L-lysine <-> CO(2) + a [pyruvate dehydrogenase E2 protein] N6-S-acetyldihydrolipoyl-L-lysine | intracellular | 1.2.4.1 | MetaCyc_GHZK_351_MONOMER or MetaCyc_GHZK_852_MONOMER or MetaCyc_GHZK_1072_MONOMER or MetaCyc_GHZK_1242_MONOMER or MetaCyc_GHZK_1243_MONOMER or MetaCyc_GHZK_2293_MONOMER or MetaCyc_GHZK_4982_MONOMER or MetaCyc_GHZK_4983_MONOMER | -
MNXR62612_i | Thiamine diphosphate + a [pyruvate dehydrogenase E2 protein] N6-S-acetyldihydrolipoyl-L-lysine <-> a [pyruvate dehydrogenase E2 protein] N6-lipoyl-L-lysine + 2-Hydroxyethyl-ThPP | intracellular | - | MetaCyc_GHZK_351_MONOMER or MetaCyc_GHZK_852_MONOMER or MetaCyc_GHZK_1072_MONOMER or MetaCyc_GHZK_1242_MONOMER or MetaCyc_GHZK_1243_MONOMER or MetaCyc_GHZK_2293_MONOMER or MetaCyc_GHZK_4982_MONOMER or MetaCyc_GHZK_4983_MONOMER | -
2-Acetolactate pyruvate-lyase (carboxylating) | pyruvate + 2-Hydroxyethyl-ThPP <-> H(+) + 2-acetyllactate + Thiamine diphosphate | intracellular | 2.2.1.6 | Swit_0228 or Swit_0609 or Swit_0610 or Swit_1526 or Swit_1689 or Swit_4300 | -
MNXR63289_i | H(+) + 2-acetyllactate + an oxidized electron acceptor <-> CO(2) + butane-2,3-dione + AH2 | intracellular | - | - | -
MNXR62255_i | 2 H(+) + ascorbate + an oxidized electron acceptor <-> AH2 + Ascorbate radical | intracellular | - | - | -
D-amino-acid:(acceptor) oxidoreductase (deaminating) | H2O + a D-amino acid + an oxidized electron acceptor <-> H(+) + NH4(+) + AH2 + a 2-oxocarboxylate | intracellular | 1.4.99.1 | MetaCyc_GHZK_821_MONOMER | -
MNXR62000_i | pyruvate + AH2 <-> (S)-lactate + an oxidized electron acceptor | intracellular | - | MetaCyc_GHZK_3055_MONOMER | -
MNXR57578_i | 2 H(+) + 2-iminoacetate + 5'-deoxyadenosine + L-methionine zwitterion + 4-methylphenol + an oxidized electron acceptor <-> S-adenosyl-L-methionine + AH2 + L-tyrosine zwitterion | intracellular | 4.1.99.19 | - | -
MNXR62680_i | AH2 + (2E)-3-[(3aS,4S,5R,7aS)-5-hydroxy-7a-methyl-1-oxo-octahydro-1H-inden-4-yl]prop-2-enoyl-CoA <-> 5-hydroxy-3-[(3aS,4S,5R,7aS)-7a-methyl-1,5-dioxo-octahydro-1H-inden-4-yl]propanoyl-CoA + an oxidized electron acceptor | intracellular | 1.3.99.- | MetaCyc_GHZK_3678_MONOMER | -
MNXR22342_i | H(+) + NADPH + 3-[(3aS,4S,7aS)-7a-methyl-1,5-dioxo-octahydro-1H-inden-4-yl]propanoyl-CoA <-> 5-hydroxy-3-[(3aS,4S,5R,7aS)-7a-methyl-1,5-dioxo-octahydro-1H-inden-4-yl]propanoyl-CoA + NADP(+) | intracellular | 1.1.1.145 | - | -
MNXR62742_i | H(+) + NADPH + a 3-oxo-docosapentaenoyl [acp] <-> NADP(+) + 3R-hydroxy-docosapentaenoyl [acp] | intracellular | 1.1.1.100 | MetaCyc_GHZK_3108_MONOMER or MetaCyc_GHZK_90_MONOMER or MetaCyc_GHZK_856_MONOMER or MetaCyc_GHZK_1784_MONOMER or MetaCyc_GHZK_1930_MONOMER or MetaCyc_GHZK_2592_MONOMER or MetaCyc_GHZK_3351_MONOMER or MetaCyc_GHZK_4231_MONOMER or MetaCyc_GHZK_4650_MONOMER or MetaCyc_GHZK_4963_MONOMER | -
MNXR19616_i | H(+) + NADPH + a 3-oxoacyl-[acp] <-> NADP(+) + a (3R)-3-hydroxyacyl-[acyl-carrier protein] | intracellular | 1.1.1.100 | MetaCyc_GHZK_3108_MONOMER or MetaCyc_GHZK_90_MONOMER or MetaCyc_GHZK_856_MONOMER or MetaCyc_GHZK_1784_MONOMER or MetaCyc_GHZK_1930_MONOMER or MetaCyc_GHZK_2592_MONOMER or MetaCyc_GHZK_3351_MONOMER or MetaCyc_GHZK_4231_MONOMER or MetaCyc_GHZK_4650_MONOMER or MetaCyc_GHZK_4963_MONOMER | -